AGORA2 Staphylococcus aureus subsp aureus VH60: Urea cycle
Organism: Staphylococcus aureus subsp aureus VH60
6 reactions and 7 genes.

1. N-acetylglutamate synthase, EC 2.3.1.1
   Acetyl-CoA + L-glutamate → N-acetyl-L-glutamate(2-) + CoA + H+  (cytosol)
   Genes: 1226740.3.1665_19_1.peg or 1226740.3.1665_19_1.peg
   MetaNetX MNXR30582

2. Acetylornithine deacetylase, reversible, EC 3.5.1.14, 3.5.1.16
   N(2)-acetyl-L-ornithine + H2O ⇌ Acetate + Ornithine  (cytosol)
   Genes: 1226740.3.1663_15.peg or 1226740.3.818.peg
   MetaNetX MNXR30607

3. ornithine carbamoyltransferase, EC 2.1.3.3
   Carbamoyl phosphate + Ornithine ⇌ L-citrulline + H+ + phosphate  (cytosol)
   Genes: 1226740.3.1352_21.peg or 1226740.3.2292_21.peg
   MetaNetX MNXR51003

4. N-acetyl-g-glutamyl-phosphate reductase, EC 1.2.1.38
   2-acetamido-5-oxopentanoate + NADP+ + phosphate ⇌ N-acetyl-L-gamma-glutamyl phosphate(3-) + H+ + NADPH  (cytosol)
   Genes: 1226740.3.1666_5.peg
   MetaNetX MNXR571

5. Arginase, EC 3.5.3.1
   L-arginine + H2O → Ornithine + Urea  (cytosol)
   Genes: B705_RS0103635
   Rhea 20572; KEGG R00551; MetaNetX MNXR95945

6. Spermidine Synthase, EC 2.5.1.16
   S-Adenosylmethioninamine + Putrescine → 5-Methylthioadenosine + H+ + Spermidine  (cytosol)
   KEGG R01920; MetaNetX MNXR95860

Genes: 1226740.3.1665_19_1.peg, 1226740.3.1663_15.peg, 1226740.3.818.peg, 1226740.3.1666_5.peg, B705_RS0103635, 1226740.3.1352_21.peg, 1226740.3.2292_21.peg